One subsystem of AGORA2 Streptococcus agalactiae GB00115, a genome-scale metabolic model of Streptococcus agalactiae GB00115, version 2.01: 16 reactions and 12 genes.

1. S-Adenosyl-L-methionine:zymosterol C-methyltransferase
   S-Adenosyl-L-methionine + zymosterol <-> S-Adenosyl-L-homocysteine + Fecosterol + H+  (cytosol)
   Genes: SAG0312_RS111040 or QOR44_RS06450

2. S-Adenosyl-L-methionine: Cycloartenol Methyltransferase
   S-Adenosyl-L-methionine + Cycloartenol <-> 24-Methylenecycloartanol + S-Adenosyl-L-homocysteine + H+  (cytosol)
   Genes: SAG0312_RS111040 or QOR44_RS06450

3. S-Adenosyl-L-methionine:5,7,4-trihydroxyflavone 4-O-methyltransferase
   S-Adenosyl-L-methionine + Apigenin <-> Acacetin + S-Adenosyl-L-homocysteine + H+  (cytosol)
   Genes: WP_000244923.1 or SAG0312_RS114875

4. hydroxycinnamoyl-CoA:anthocyanidin 3,5-diglucoside 5-O-glucoside-6-O-hydroxycinnamoyltransferase
   Caffeoyl-CoA + Pelargonidin 3,5-di-beta-D-glucoside <-> CoA + H+ + Pelargonidin 3-glucoside 5-caffeoylglucoside  (cytosol)
   Genes: SAG0312_RS116490

5. hydroxycinnamoyl-CoA:anthocyanidin 3,5-diglucoside 5-O-glucoside-6-O-hydroxycinnamoyltransferase
   Caffeoyl-CoA + Delphinidin 3,5-diglucoside <-> CoA + Delphinidin 3-glucoside 5-caffoyl-glucoside + H+  (cytosol)
   Genes: SAG0312_RS116490

6. hydroxycinnamoyl-CoA:anthocyanidin 3,5-diglucoside 5-O-glucoside-6-O-hydroxycinnamoyltransferase
   4-coumaroyl-CoA(4-) + Pelargonidin 3,5-di-beta-D-glucoside <-> Pelargonidin 3-O-beta-D-glucoside 5-O-(6-coumaroyl-beta-D-glucoside) + CoA  (cytosol)
   Genes: SAG0312_RS116490

7. hydroxycinnamoyl-CoA:anthocyanidin 3,5-diglucoside 5-O-glucoside-6-O-hydroxycinnamoyltransferase
   4-coumaroyl-CoA(4-) + Delphinidin 3,5-diglucoside <-> Delphinidin 3-O-beta-D-glucoside 5-O-(6-coumaroyl-beta-D-glucoside) + CoA  (cytosol)
   Genes: SAG0312_RS116490

8. hydroxycinnamoyl-CoA:anthocyanidin 3,5-diglucoside 5-O-glucoside-6-O-hydroxycinnamoyltransferase
   Caffeoyl-CoA + Cyanin <-> Cyanidin 3-glucoside 5-caffeoylglucoside + CoA + H+  (cytosol)
   Genes: SAG0312_RS116490

9. hydroxycinnamoyl-CoA:anthocyanidin 3,5-diglucoside 5-O-glucoside-6-O-hydroxycinnamoyltransferase
   4-coumaroyl-CoA(4-) + Cyanin <-> Cyanidin 3-O-beta-D-glucoside 5-O-(6-coumaroyl-beta-D-glucoside) + CoA  (cytosol)
   Genes: SAG0312_RS116490

10. (R)-mandelate:NAD+ 2-oxidoreductase
   NAD+ + (R)-Mandelate <-> Benzoylformate + H+ + NADH  (cytosol)
   Genes: WP_000542446.1 or SAG0312_RS118425

11. (R)-(+)-Citronellal:NAD+ Oxidoreductase
   H2O + NAD+ + (R)-(+)-Citronellal <-> Citronellate + 2 H+ + NADH  (cytosol)
   Genes: WP_000542446.1 or SAG0312_RS118425

12. (S)-(-)-Citronellal:NAD+ Oxidoreductase
   H2O + NAD+ + (S)-3,7-Dimethyloct-6-enal <-> Citronellate + 2 H+ + NADH  (cytosol)
   Genes: WP_000542446.1 or SAG0312_RS118425

13. thiomorpholine-3-carboxylate:NADP+ 5,6-oxidoreductase
   NADP+ + Thiomorpholine 3-carboxylate <-> 3,4-Dehydrothiomorpholine-3-carboxylate + H+ + NADPH  (cytosol)
   Genes: WP_000673647.1 or QOR44_RS05405

14. thiomorpholine-3-carboxylate:NAD+ 5,6-oxidoreductase
   NAD+ + Thiomorpholine 3-carboxylate <-> 3,4-Dehydrothiomorpholine-3-carboxylate + H+ + NADH  (cytosol)
   Genes: WP_000673647.1 or QOR44_RS05405

15. violaxanthin-neoxanthin isomerase (epoxide-opening)
   Violaxanthin <-> Neoxanthin  (cytosol)
   Genes: WP_000049277.1 or SAG0312_RS114470 or WP_000675286.1

16. violaxanthin-neoxanthin isomerase (epoxide-opening)
   9-cis-Neoxanthin <-> 9-cis-Violaxanthin  (cytosol)
   Genes: WP_000675286.1 or WP_000049277.1 or SAG0312_RS114470

Genes: SAG0312_RS111040, QOR44_RS06450, SAG0312_RS116490, WP_000542446.1, SAG0312_RS118425, WP_000244923.1, SAG0312_RS114875, WP_000673647.1, QOR44_RS05405, WP_000049277.1, SAG0312_RS114470, WP_000675286.1

Subsystem: Flavonoid, isoflavonoid, and polyphenol metabolism